One subsystem of AGORA2 Streptococcus agalactiae GB00888, a genome-scale metabolic model of Streptococcus agalactiae GB00888, version 2.01: 60 reactions and 33 genes.

1. R07384
   CMP + 2 proton + Plasmenylethanolamine <=> 1-Alkenyl-2-acylglycerol + CDP-ethanolamine(1-)  (cytosol)
   Genes: SAG0346_RS112605 or mraY [WP_000480020.1]

2. CDP-glycerol polyglycerophosphate glycerophosphotransferase
   N-Acetyl-beta-D-mannosaminyl-1,4-N-acetyl-D- glucosaminyldiphosphoundecaprenol + 45 CDPglycerol <=> 45 CMP + 45 proton + Prenol-45n teichoic acid  (cytosol)

3. D-alanine-polyphosphoribitol ligase
   45 D-alanine + 45 ATP + Prenol-45n teichoic acid => 45 AMP + 45 Water + 45 Diphosphate + Prenol-45n teichoic acid-alanine substituted  (cytosol)
   Genes: SAG0346_RS116410 and SAG0346_RS116400 and (dltC [WP_000351975.1] or SAG0346_RS116405) and SAG0346_RS116415

4. Teichoic acid D-alanine substituted export
   Peptidoglycan polymer (n-1 subunits) + Prenol-45n teichoic acid-alanine substituted <=> glycerol teichoic acid (n=45), linked, D-ala substituted + Undecaprenyl phosphate  (cytosol)

5. UDP-N-acetylglucosamine:undecaprenylphosphate N-acetylglucosamine -1-phosphate transferase, EC 2.7.8.33
   UDP-N-acetyl-alpha-D-glucosamine(2-) + Undecaprenyl phosphate => UMP + Undecaprenyl diphospho N-acetyl-glucosamine  (cytosol)
   Genes: SAG0346_RS118545

6. Minor teichoic acid synthesis (n=30)
   Water + 30 UDP-N-acetyl-D-galactosamine(2-) + 30 UDPglucose <=> minor teichoic acid (acetylgalactosamine glucose phosphate, n=30) + 30 UDP + 30 UMP  (cytosol)

7. phospho-N-acetylmuramoyl-pentapeptide-transferase (gamma-glutamate), EC 2.7.8.13
   UDP-N-acetylmuramoyl-L-alanyl-gamma-D-glutamyl-L-lysyl-D-alanyl-D-alanine + Undecaprenyl phosphate => Undecaprenyl-diphospho-N-acetylmuramoyl-L-alanyl-gamma-D-glutamyl-L-lysyl-D-alanyl-D-alanine + UMP  (cytosol)
   Genes: SAG0346_RS112605 or mraY [WP_000480020.1]

8. UDP-N-acetylglucosamine-N-acetylmuramyl-(pentapeptide)pyrophosphoryl-undecaprenol N-acetylglucosamine transferase, EC 2.4.1.227
   Undecaprenyl-diphospho-N-acetylmuramoyl-L-alanyl-gamma-D-glutamyl-L-lysyl-D-alanyl-D-alanine + UDP-N-acetyl-alpha-D-glucosamine(2-) => proton + Undecaprenyl-diphospho-N-acetylmuramoyl-(N-acetylglucosamine)-L-alanyl-gamma-D-glutamyl-L-lysyl-D-alanyl-D-alanine + UDP  (cytosol)
   Genes: SAG0346_RS112035 or QOR44_RS02635 [WP_000516700.1]

9. glutamine synthetase (uaaGgla), EC 6.3.1.2
   ATP + Ammonium + Undecaprenyl-diphospho-N-acetylmuramoyl-(N-acetylglucosamine)-L-alanyl-gamma-D-glutamyl-L-lysyl-D-alanyl-D-alanine => ADP + proton + hydrogenphosphate + Undecaprenyl-diphospho-N-acetylmuramoyl-(N-acetylglucosamine)-L-alanyl-D-isoglutaminyl-L-lysyl-D-alanyl-D-alanine  (cytosol)
   Genes: SAG0346_RS116280

10. phospho-N-acetylmuramoyl-pentapeptide-transferase (meso-2,6-diaminopimelate), EC 2.7.8.13
   Undecaprenyl phosphate + UDP-N-acetylmuramoyl-L-alanyl-D-glutamyl-meso-2,6-diaminopimeloyl-D-alanyl-D-alanine => Undecaprenyl-diphospho-N-acetylmuramoyl-L-alanyl-D-glutamyl-meso-2,6-diaminopimeloyl-D-alanyl-D-alanine + UMP  (cytosol)
   Genes: mraY [WP_000480020.1] or SAG0346_RS112605

11. UDP-N-acetylglucosamine-N-acetylmuramyl-(pentapeptide)pyrophosphoryl-undecaprenol N-acetylglucosamine transferase, EC 2.4.1.227
   UDP-N-acetyl-alpha-D-glucosamine(2-) + Undecaprenyl-diphospho-N-acetylmuramoyl-L-alanyl-D-glutamyl-meso-2,6-diaminopimeloyl-D-alanyl-D-alanine => proton + Undecaprenyl-diphospho-N-acetylmuramoyl-(N-acetylglucosamine)-L-ala-D-glu-meso-2,6-diaminopimeloyl-D-ala-D-ala + UDP  (cytosol)
   Genes: QOR44_RS02635 [WP_000516700.1] or SAG0346_RS112035

12. glutamine synthetase (uaagmda), EC 6.3.1.2
   ATP + Ammonium + Undecaprenyl-diphospho-N-acetylmuramoyl-(N-acetylglucosamine)-L-ala-D-glu-meso-2,6-diaminopimeloyl-D-ala-D-ala => ADP + proton + hydrogenphosphate + Undecaprenyl-diphospho-N-acetylmuramoyl-(N-acetylglucosamine)-L-alanyl-D-glutaminyl-meso-2,6-diaminopimeloyl-D-alanyl-D-alanine  (cytosol)
   Genes: SAG0346_RS116280

13. Peptidoglycan subunit synthesis
   Peptidoglycan polymer (n-1 subunits) + proton + Undecaprenyl-diphospho-N-acetylmuramoyl-(N-acetylglucosamine)-L-ala-D-glu-meso-2,6-diaminopimeloyl-D-ala-D-ala => Peptidoglycan polymer (n subunits) + Carbon dioxide + Undecaprenyl diphosphate  (cytosol)
   Genes: SAG0346_RS114635 or SAG0346_RS112555 or SAG0346_RS114575

14. undecaprenyl-diphosphatase, EC 3.6.1.27
   Water + Undecaprenyl diphosphate => proton + hydrogenphosphate + Undecaprenyl phosphate  (cytosol)
   Genes: WP_000905325.1 or SAG0346_RS118535

15. Teichoic acid glucose substituted export
   Peptidoglycan polymer (n-1 subunits) + Prenol-45n teichoic acid-glucose substituted <=> glycerol teichoic acid (n=45), linked, glucose substituted + Undecaprenyl phosphate  (cytosol)

16. Teichoic acid unsubstituted export
   Peptidoglycan polymer (n-1 subunits) + Prenol-45n teichoic acid <=> glycerol teichoic acid (n=45), linked, unsubstituted + Undecaprenyl phosphate  (cytosol)

17. Polyglycerol-phosphate alpha-glucosyltransferase
   Prenol-45n teichoic acid + 45 UDPglucose <=> 45 proton + Prenol-45n teichoic acid-glucose substituted + 45 UDP  (cytosol)

18. Ethanolamine ammonia-lyase, EC 4.3.1.7
   Ethanolamine => Acetaldehyde + Ammonium  (cytosol)
   Genes: WP_000572890.1 or SAG0346_RS113155

19. glucosamine-1-phosphate N-acetyltransferase, EC 2.3.1.157
   Acetyl-CoA + D-Glucosamine 1-phosphate => N-Acetyl-D-glucosamine 1-phosphate + Coenzyme A + proton  (cytosol)
   Genes: 1154937.3.635_5_4.peg

20. glutamine synthetase (uaaAgld), EC 6.3.1.2
   ATP + Ammonium + Undecaprenyl-diphospho-N-acetylmuramoyl-(N-acetylglucosamine)-L-alanyl-D-glutamyl-L-lysyl-D-alanyl-D-alanine => ADP + proton + hydrogenphosphate + Undecaprenyl-diphospho-N-acetylmuramoyl-(N-acetylglucosamine)-L-alanyl-D-glutaminyl-L-lysyl-D-alanyl-D-alanine  (cytosol)
   Genes: SAG0346_RS116280

21. Hexadecanoyl(palmitoyl)-glycerol-3-phosphate O-acyltransferase
   Glycerol 3-phosphate + fa6coa,Iso-C16:0 CoA Isohexadecanoyl-CoA <=> 1-hexadecanoyl-sn-glycerol 3-phosphate + Coenzyme A  (cytosol)
   Genes: WP_001021319.1 or (SAG0346_RS113280 and SAG0346_RS110820)

22. isoheptadecanoyl-UDP-glucosyltransferase (monoglucosyl)
   1,2-Diisoheptadecanoyl-sn-glycerol + UDPglucose <=> proton + Monoglucosyl-1,2 diisoheptadecanoylglycerol + UDP  (cytosol)

23. isoheptadecanoyl-UDP-glucosyltransferase (diglucosyl)
   Monoglucosyl-1,2 diisoheptadecanoylglycerol + UDPglucose <=> Diglucosyl-1,2 diisoheptadecanoylglycerol + proton + UDP  (cytosol)

24. isoheptadecanoyl-lipoteichoic acid synthesis (n=24), linked, unsubstituted, EC 2.7.8.12
   24 CDPglycerol + Diglucosyl-1,2 diisoheptadecanoylglycerol <=> 24 CMP + 24 proton + Isoheptadecanoyllipoteichoic acid (n=24), linked, unsubstituted  (cytosol)

25. Isoheptadecanoyl-lipoteichoic acid synthesis n=24 linked glucose substituted
   Isoheptadecanoyllipoteichoic acid (n=24), linked, unsubstituted + 24 UDPglucose <=> 24 proton + Isoheptadecanoyllipoteichoic acid (n=24), linked, glucose substituted + 24 UDP  (cytosol)

26. Isoheptadecanoyl-lipoteichoic acid synthesis n=24 unlinked D-alanine substituted
   24 D-alanine + 24 ATP + Isoheptadecanoyllipoteichoic acid (n=24), linked, unsubstituted => 24 AMP + 24 Water + Isoheptadecanoyllipoteichoic acid (n=24), linked, D-alanine substituted + 24 Diphosphate  (cytosol)
   Genes: SAG0346_RS116400

27. isoheptadecanoyl-lipoteichoic acid synthesis (n=24), linked, N-acetylglucosamine substituted, EC 2.7.8.-
   Isoheptadecanoyllipoteichoic acid (n=24), linked, unsubstituted + 24 UDP-N-acetyl-alpha-D-glucosamine(2-) <=> 24 proton + Isoheptadecanoyllipoteichoic acid (n=24), linked, N-acetyl-D-glucosamine + 24 UDP  (cytosol)
   Genes: SAG0346_RS118545

28. phosphoglucosamine mutase, EC 5.4.2.10
   D-Glucosamine 1-phosphate <=> D-Glucosamine 6-phosphate  (cytosol)
   Genes: 1154937.3.1102_3.peg

29. Stearoyl-glycerol-3-phosphate O-acyltransferase
   Glycerol 3-phosphate + Stearoyl-CoA (n-C18:0CoA) => 1-octadecanoyl-sn-glycerol 3-phosphate + Coenzyme A  (cytosol)
   Genes: WP_001021319.1 or (SAG0346_RS113280 and SAG0346_RS110820)

30. Stearoyl-UDP-glucosyltransferase monoglucosyl
   1,2-Diacyl-sn-glycerol (dioctadecanoyl, n-C18:0) + UDPglucose => proton + Monoglucosyl-1,2 distearoylglycerol + UDP  (cytosol)

31. Stearoyl-UDP-glucosyltransferase diglucosyl
   Monoglucosyl-1,2 distearoylglycerol + UDPglucose => Diglucosyl-1,2 distearoylglycerol + proton + UDP  (cytosol)

32. stearoyl-lipoteichoic acid synthesis (n=24), linked, unsubstituted, EC 2.7.8.12
   24 CDPglycerol + Diglucosyl-1,2 distearoylglycerol <=> 24 CMP + 24 proton + Stearoyllipoteichoic acid (n=24), linked, unsubstituted  (cytosol)

33. Stearoyl-lipoteichoic acsd synthesis n=24 linked glucose substituted
   Stearoyllipoteichoic acid (n=24), linked, unsubstituted + 24 UDPglucose <=> 24 proton + Stearoyllipoteichoic acid (n=24), linked, glucose substituted + 24 UDP  (cytosol)

34. Stearoyl-lipoteichoic acid synthesis n=24 unlinked D-alanine substituted
   24 D-alanine + 24 ATP + Stearoyllipoteichoic acid (n=24), linked, unsubstituted => 24 AMP + 24 Water + 24 Diphosphate + Stearoyllipoteichoic acid (n=24), linked, D-alanine substituted  (cytosol)
   Genes: SAG0346_RS116400

35. stearoyl-lipoteichoic acid synthesis (n=24), linked, N-acetylglucosamine substituted, EC 2.7.8.-
   Stearoyllipoteichoic acid (n=24), linked, unsubstituted + 24 UDP-N-acetyl-alpha-D-glucosamine(2-) <=> 24 proton + Stearoyllipoteichoic acid (n=24), linked, N-acetyl-D-glucosamine + 24 UDP  (cytosol)
   Genes: SAG0346_RS118545

36. Tetradecanoyl-CoA(myristoyl)-glycerol-3-phosphate O-acyltransferase
   Glycerol 3-phosphate + Tetradecanoyl-CoA (n-C14:0CoA) <=> 1-tetradecanoyl-sn-glycerol 3-phosphate + Coenzyme A  (cytosol)
   Genes: WP_001021319.1 or (SAG0346_RS110820 and SAG0346_RS113280)

37. DTDP-4-Dehydrorhamnose 3, 5-Epimerase, EC 5.1.3.13
   dTDP-4-dehydro-6-deoxy-alpha-D-glucose(2-) => dTDP-4-dehydro-6-deoxy-L-mannose(2-)  (cytosol)
   Genes: SAG0346_RS113525 or WP_000139158.1

38. anteisoheptadecanoyl-lipoteichoic acid synthesis (n=24), linked, unsubstituted, EC 2.7.8.12
   24 CDPglycerol + Diglucosyl-1,2 dianteisoheptadecanoylglycerol <=> Anteisoheptadecanoyllipoteichoic acid (n=24), linked, unsubstituted + 24 CMP + 24 proton  (cytosol)

39. Anteisoheptadecanoyl-lipoteichoic acid synthesis n=24 linked glucose substituted
   Anteisoheptadecanoyllipoteichoic acid (n=24), linked, unsubstituted + 24 UDPglucose <=> Anteisoheptadecanoyllipoteichoic acid (n=24), linked, glucose substituted + 24 proton + 24 UDP  (cytosol)

40. Anteisoheptadecanoyl-lipoteichoic acid synthesis n=24 unlinked D-alanine substituted
   Anteisoheptadecanoyllipoteichoic acid (n=24), linked, unsubstituted + 24 D-alanine + 24 ATP => Anteisoheptadecanoyllipoteichoic acid (n=24), linked, D-alanine substituted + 24 AMP + 24 Water + 24 Diphosphate  (cytosol)
   Genes: SAG0346_RS116400

41. anteisoheptadecanoyl-lipoteichoic acid synthesis (n=24), linked, N-acetylglucosamine substituted, EC 2.7.8.-
   Anteisoheptadecanoyllipoteichoic acid (n=24), linked, unsubstituted + 24 UDP-N-acetyl-alpha-D-glucosamine(2-) <=> Anteisoheptadecanoyllipoteichoic acid (n=24), linked, N-acetyl-D-glucosamine + 24 proton + 24 UDP  (cytosol)
   Genes: SAG0346_RS118545

42. Myristoyl-lipoteichoic acid synthesis n=24 unlinked D-alanine substituted
   24 D-alanine + 24 ATP + Myristoyllipoteichoic acid (n=24), linked, unsubstituted => 24 AMP + 24 Water + Myristoyllipoteichoic acid (n=24), linked, D-alanine substituted + 24 Diphosphate  (cytosol)
   Genes: SAG0346_RS116400

43. Palmitoyl-lipoteichoic acid synthesis n=24 unlinked D-alanine substituted
   24 D-alanine + 24 ATP + Palmitoyllipoteichoic acid (n=24), linked, unsubstituted => 24 AMP + 24 Water + Palmitoyllipoteichoic acid (n=24), linked, D-alanine substituted + 24 Diphosphate  (cytosol)
   Genes: SAG0346_RS116400

44. Anteisopentadecanoyl-lipoteichoic acid synthesis n=24 unlinked D-alanine substituted
   Anteisopentadecanoyllipoteichoic acid (n=24), linked, unsubstituted + 24 D-alanine + 24 ATP => Anteisopentadecanoyllipoteichoic acid (n=24), linked, D-alanine substituted + 24 AMP + 24 Water + 24 Diphosphate  (cytosol)
   Genes: SAG0346_RS116400

45. Isotetradecanoyl-lipoteichoic acid synthesis n=24 unlinked D-alanine substituted
   24 D-alanine + 24 ATP + Isotetradecanoyllipoteichoic acid (n=24), linked, unsubstituted => 24 AMP + 24 Water + Isotetradecanoyllipoteichoic acid (n=24), linked, D-alanine substituted + 24 Diphosphate  (cytosol)
   Genes: SAG0346_RS116400

46. Isopentadecanoyl-lipoteichoic acid synthesis n=24 unlinked D-alanine substituted
   24 D-alanine + 24 ATP + Isopentadecanoyllipoteichoic acid (n=24), linked, unsubstituted => 24 AMP + 24 Water + Isopentadecanoyllipoteichoic acid (n=24), linked, D-alanine substituted + 24 Diphosphate  (cytosol)
   Genes: SAG0346_RS116400

47. Isohexadecanoyl-lipoteichoic acid synthesis n=24 unlinked D-alanine substituted
   24 D-alanine + 24 ATP + Isohexadecanoyllipoteichoic acid (n=24), linked, unsubstituted => 24 AMP + 24 Water + Isohexadecanoyllipoteichoic acid (n=24), linked, D-alanine substituted + 24 Diphosphate  (cytosol)
   Genes: SAG0346_RS116400

48. myristoyl-lipoteichoic acid synthesis (n=24), linked, N-acetylglucosamine substituted, EC 2.7.8.-
   Myristoyllipoteichoic acid (n=24), linked, unsubstituted + 24 UDP-N-acetyl-alpha-D-glucosamine(2-) <=> 24 proton + Myristoyllipoteichoic acid (n=24), linked, N-acetyl-D-glucosamine + 24 UDP  (cytosol)
   Genes: SAG0346_RS118545

49. palmitoyl-lipoteichoic acid synthesis (n=24), linked, N-acetylglucosamine substituted, EC 2.7.8.-
   Palmitoyllipoteichoic acid (n=24), linked, unsubstituted + 24 UDP-N-acetyl-alpha-D-glucosamine(2-) <=> 24 proton + Palmitoyllipoteichoic acid (n=24), linked, N-acetyl-D-glucosamine + 24 UDP  (cytosol)
   Genes: SAG0346_RS118545

50. anteisopentadecanoyl-lipoteichoic acid synthesis (n=24), linked, N-acetylglucosamine substituted, EC 2.7.8.-
   Anteisopentadecanoyllipoteichoic acid (n=24), linked, unsubstituted + 24 UDP-N-acetyl-alpha-D-glucosamine(2-) <=> Anteisopentadecanoyllipoteichoic acid (n=24), linked, N-acetyl-D-glucosamine + 24 proton + 24 UDP  (cytosol)
   Genes: SAG0346_RS118545

51. isotetradecanoyl-lipoteichoic acid synthesis (n=24), linked, N-acetylglucosamine substituted, EC 2.7.8.-
   Isotetradecanoyllipoteichoic acid (n=24), linked, unsubstituted + 24 UDP-N-acetyl-alpha-D-glucosamine(2-) <=> 24 proton + Isotetradecanoyllipoteichoic acid (n=24), linked, N-acetyl-D-glucosamine + 24 UDP  (cytosol)
   Genes: SAG0346_RS118545

52. isopentadecanoyl-lipoteichoic acid synthesis (n=24), linked, N-acetylglucosamine substituted, EC 2.7.8.-
   Isopentadecanoyllipoteichoic acid (n=24), linked, unsubstituted + 24 UDP-N-acetyl-alpha-D-glucosamine(2-) <=> 24 proton + Isopentadecanoyllipoteichoic acid (n=24), linked, N-acetyl-D-glucosamine + 24 UDP  (cytosol)
   Genes: SAG0346_RS118545

53. isohexadecanoyl-lipoteichoic acid synthesis (n=24), linked, N-acetylglucosamine substituted, EC 2.7.8.-
   Isohexadecanoyllipoteichoic acid (n=24), linked, unsubstituted + 24 UDP-N-acetyl-alpha-D-glucosamine(2-) <=> 24 proton + Isohexadecanoyllipoteichoic acid (n=24), linked, N-acetyl-D-glucosamine + 24 UDP  (cytosol)
   Genes: SAG0346_RS118545

54. UDP-N-acetylenolpyruvoylglucosamine reductase, EC 1.1.1.158
   proton + Nicotinamide adenine dinucleotide phosphate - reduced + UDP-N-acetyl-3-O-(1-carboxyvinyl)-D-glucosamine => Nicotinamide adenine dinucleotide phosphate + UDP-N-acetylmuramate  (cytosol)
   Genes: SAG0346_RS111055 or murB [WP_000598027.1]

55. UDP-N-acetylmuramoyl-L-alanine synthetase, EC 6.3.2.8
   L-alanine + ATP + UDP-N-acetylmuramate => ADP + proton + hydrogenphosphate + UDP-N-acetylmuramoyl-L-alanine  (cytosol)
   Genes: SAG0346_RS114225

56. UDP-N-acetylmuramoyl-L-alanyl-D-glutamate synthetase, EC 6.3.2.9
   ATP + D-Glutamate + UDP-N-acetylmuramoyl-L-alanine => ADP + proton + hydrogenphosphate + UDP-N-acetylmuramoyl-L-alanyl-D-glutamate  (cytosol)
   Genes: murD [WP_000849681.1] or SAG0346_RS112030

57. UDP-N-acetylmuramoyl-L-alanyl-D-glutamate:L-lysine ligase
   ATP + L-lysine + UDP-N-acetylmuramoyl-L-alanyl-D-glutamate <=> ADP + proton + hydrogenphosphate + UDP-N-acetylmuramoyl-L-alanyl-alpha-D-glutamyl-L-lysine  (cytosol)
   Genes: SAG0346_RS117455 or QOR44_RS02240 [WP_000412414.1]

58. UDP-N-acetylmuramoyl-L-alanyl-D-glutamyl-meso-2,6-diaminopimelate synthetase, EC 6.3.2.13
   meso-2,6-Diaminoheptanedioate + ATP + UDP-N-acetylmuramoyl-L-alanyl-D-glutamate => ADP + proton + hydrogenphosphate + UDP-N-acetylmuramoyl-L-alanyl-D-gamma-glutamyl-meso-2,6-diaminopimelate  (cytosol)

59. UDP-N-acetylmuramoyl-L-alanyl-D-glutamyl-meso-2,6-diaminopimeloyl-D-alanyl-D-alanine synthetase, EC 6.3.2.15
   D-Alanyl-D-alanine + ATP + UDP-N-acetylmuramoyl-L-alanyl-D-gamma-glutamyl-meso-2,6-diaminopimelate => ADP + proton + hydrogenphosphate + UDP-N-acetylmuramoyl-L-alanyl-D-glutamyl-meso-2,6-diaminopimeloyl-D-alanyl-D-alanine  (cytosol)

60. Undecaprenyl diphosphate synthase, EC 2.5.1.31
   Farnesyl diphosphate + 8 Isopentenyl diphosphate => 8 Diphosphate + Undecaprenyl diphosphate  (cytosol)
   Genes: SAG0346_RS116725

Genes: SAG0346_RS118545, SAG0346_RS116410, SAG0346_RS116400, dltC, SAG0346_RS116405, SAG0346_RS116415, SAG0346_RS117455, QOR44_RS02240, SAG0346_RS112605, mraY, WP_000572890.1, SAG0346_RS113155, 1154937.3.635_5_4.peg, SAG0346_RS116280, WP_001021319.1, SAG0346_RS113280, SAG0346_RS110820, SAG0346_RS114635, SAG0346_RS112555, SAG0346_RS114575, 1154937.3.1102_3.peg, SAG0346_RS113525, WP_000139158.1, SAG0346_RS112035, QOR44_RS02635, murD, SAG0346_RS112030, SAG0346_RS114225, SAG0346_RS111055, murB, WP_000905325.1, SAG0346_RS118535, SAG0346_RS116725

Subsystem: Cell wall biosynthesis